C_beijerinckii_13821 (DriesClose/Validation-PaRMMoSaHN): TCA cycle VI (Helicobacter)
Organism: an organism or community that the file does not name
27 reactions and 14 genes.

reaction | equation | compartment | EC | gene rule | PMID
rxn00264_c0: (S)-Malate:oxygen oxidoreductase | O2 + L-Malate -> H2O2 + Oxaloacetate | cytosol | 1.1.5.4, 1.1.3.3 | - | -
rxn00256_c0: acetyl-CoA:oxaloacetate C-acetyltransferase (thioester-hydrolysing) | H2O + Acetyl-CoA + Oxaloacetate -> H+ + CoA + Citrate | cytosol | 2.3.3.3, 2.3.3.16, 2.3.3.1, 4.1.3.7 | EGBHEG_22810 | -
rxn00973_c0: citrate hydroxymutase | Citrate <-> Isocitrate | cytosol | 4.2.1.3, 4.2.1.4 | EGBHEG_22805 | -
rxn00198_c0: Isocitrate:NADP+ oxidoreductase (decarboxylating) | NADP + Isocitrate -> CO2 + 2-Oxoglutarate + NADPH | cytosol | 1.1.1.42 | EGBHEG_10395 | -
rxn31312_c0: 2-oxoglutarate synthase | H+ + CO2 + Succinyl-CoA + 2 Reducedferredoxin <-> 2-Oxoglutarate + CoA + 2 Oxidizedferredoxin | cytosol | 1.2.7.3, 1.2.7.9 | EGBHEG_11090 and EGBHEG_11095 | -
rxn01387_c0: Isocitrate:NADP+ oxidoreductase (decarboxylating) | NADP + Isocitrate <-> H+ + NADPH + Oxalosuccinate | cytosol | 1.1.1.42 | EGBHEG_10395 | -
rxn00199_c0: oxalosuccinate carboxy-lyase (2-oxoglutarate-forming) | H+ + Oxalosuccinate -> CO2 + 2-Oxoglutarate | cytosol | 1.1.1.42 | EGBHEG_10395 | -
rxn15278_c0: Isocitrate:NADP+ oxidoreductase | NADP + D-threo-Isocitric acid <-> H+ + NADPH + Oxalosuccinate | cytosol | 1.1.1.42 | EGBHEG_10395 | -
rxn15279_c0: Isocitrate:NADP+ oxidoreductase | NADP + D-erythro-Isocitric acid <-> H+ + NADPH + Oxalosuccinate | cytosol | 1.1.1.42 | EGBHEG_10395 | -
rxn01388_c0: isocitrate hydro-lyase (cis-aconitate-forming) | Isocitrate <-> H2O + cis-Aconitate | cytosol | 4.2.1.3, 4.2.1.4 | EGBHEG_22805 | -
rxn00974_c0: citrate hydro-lyase (cis-aconitate-forming) | Citrate <-> H2O + cis-Aconitate | cytosol | 4.2.1.3, 4.2.1.4 | EGBHEG_22805 | -
rxn15280_c0: isocitrate hydro-lyase (cis-aconitate-forming) | D-threo-Isocitric acid <-> H2O + cis-Aconitate | cytosol | 4.2.1.3, 4.2.1.4 | EGBHEG_22805 | -
rxn15281_c0: isocitrate hydro-lyase (cis-aconitate-forming) | D-erythro-Isocitric acid <-> H2O + cis-Aconitate | cytosol | 4.2.1.3, 4.2.1.4 | EGBHEG_22805 | -
rxn15171_c0: citrate hydroxymutase | Citrate <-> D-threo-Isocitric acid | cytosol | 4.2.1.3, 4.2.1.4 | EGBHEG_22805 | -
rxn15022_c0: Isocitrate:NADP+ oxidoreductase (decarboxylating) | NADP + D-threo-Isocitric acid -> CO2 + 2-Oxoglutarate + NADPH | cytosol | 1.1.1.42 | EGBHEG_10395 | -
rxn15172_c0: citrate hydroxymutase | Citrate <-> D-erythro-Isocitric acid | cytosol | 4.2.1.3, 4.2.1.4 | EGBHEG_22805 | -
rxn15023_c0: Isocitrate:NADP+ oxidoreductase (decarboxylating) | NADP + D-erythro-Isocitric acid -> CO2 + 2-Oxoglutarate + NADPH | cytosol | 1.1.1.42 | EGBHEG_10395 | -
rxn00799_c0: (S)-malate hydro-lyase (fumarate-forming) | L-Malate <-> H2O + Fumarate | cytosol | 4.2.1.2 | EGBHEG_02865 or EGBHEG_15415 or EGBHEG_15620 | -
rxn08527_c0: fumarate reductase | Fumarate + Menaquinol 8 -> Succinate + Menaquinone 8 | cytosol | 1.3.5.4 | (EGBHEG_01485 or EGBHEG_01490) and EGBHEG_10445 and (EGBHEG_12410 or EGBHEG_13020) and EGBHEG_17090 | -
rxn09272_c0: fumarate reductase complex (i.e. FRD, involved in anaerobic respiration, repressed in aerobic respiration) | Succinate + Ubiquinone-8 -> Fumarate + Ubiquinol-8 | cytosol | 1.3.5.1 | EGBHEG_17090 | -
rxn08528_c0: fumarate reductase | Fumarate + 2-Demethylmenaquinol 8 -> Succinate + 2-Demethylmenaquinone 8 | cytosol | 1.3.5.4 | (EGBHEG_01485 or EGBHEG_01490) and EGBHEG_10445 and (EGBHEG_12410 or EGBHEG_13020) and EGBHEG_17090 | -
rxn09417_c0: Succinic dehydrogenase | Succinate + Ubiquinone-6 -> Fumarate + Ubiquinol-6 | cytosol | 1.3.5.1 | EGBHEG_17090 | -
rxn13706_c0: succinate dehydrogenase (menaquinol 7:0 proton) | Fumarate [cytosol] + mql7 [extracellular space] <-> Succinate [cytosol] + Menaquinone 7 [extracellular space] | several | 1.3.5.4 | (EGBHEG_01485 or EGBHEG_01490) and EGBHEG_10445 and (EGBHEG_12410 or EGBHEG_13020) and EGBHEG_17090 | -
rxn13707_c0: succinate dehydrogenase (methylmenaquinol 7: 0proton) | Fumarate [cytosol] + methymenaquinol 7 [extracellular space] -> Succinate [cytosol] + methylmenaquinone 7 [extracellular space] | several | 1.3.5.4 | (EGBHEG_01485 or EGBHEG_01490) and EGBHEG_10445 and (EGBHEG_12410 or EGBHEG_13020) and EGBHEG_17090 | -
rxn08901_c0: Malate dehydrogenase (menaquinone 8 as acceptor) | L-Malate + Menaquinone 8 -> Oxaloacetate + Menaquinol 8 | cytosol | 1.1.5.4, 1.1.3.3 | - | -
rxn08900_c0: FAD-dependent malate dehydrogenase | L-Malate + Ubiquinone-8 -> Oxaloacetate + Ubiquinol-8 | cytosol | 1.1.5.4, 1.1.3.3 | - | -
rxn10985_c0: MDH4 | L-Malate + Menaquinone6 -> Oxaloacetate + Menaquinol6 | cytosol | 1.1.5.4, 1.1.3.3 | - | -